Cardiolipin Biosynthesis CL(20:4(5Z,8Z,11Z,14Z)/20:4(5Z,8Z,11Z,14Z)/20:4(5Z,8Z,11Z,14Z)/18:0) (SMP0336348)

Organism: Mus musculus
Category: Metabolite Pathway / Metabolic

Summary:
Cardiolipin (CL) is an important component of the inner mitochondrial membrane where it constitutes about 20% of the total lipid composition. It is essential for the optimal function of numerous enzymes that are involved in mitochondrial energy metabolism (Wikipedia). Cardiolipin biosynthesis occurs mainly in the mitochondria, but there also exists an alternative synthesis route for CDP-diacylglycerol that takes place in the endoplasmic reticulum. This second route may supplement this pathway. All membrane-localized enzymes are coloured dark green in the image. First, dihydroxyacetone phosphate (or glycerone phosphate) from glycolysis is used by the cytosolic enzyme glycerol-3-phosphate dehydrogenase [NAD(+)] to synthesize sn-glycerol 3-phosphate. Second, the mitochondrial outer membrane enzyme glycerol-3-phosphate acyltransferase esterifies an acyl-group to the sn-1 position of sn-glycerol 3-phosphate to form 1-acyl-sn-glycerol 3-phosphate (lysophosphatidic acid or LPA). Third, the enzyme 1-acyl-sn-glycerol-3-phosphate acyltransferase converts LPA into phosphatidic acid (PA or 1,2-diacyl-sn-glycerol 3-phosphate) by esterifying an acyl-group to the sn-2 position of the glycerol backbone. PA is then transferred to the inner mitochondrial membrane to continue cardiolipin synthesis. Fourth, magnesium-dependent phosphatidate cytidylyltransferase catalyzes the conversion of PA into CDP-diacylglycerol. Fifth, CDP-diacylglycerol--glycerol-3-phosphate 3-phosphatidyltransferase synthesizes phosphatidylglycerophosphate (PGP). Sixth, phosphatidylglycerophosphatase and protein-tyrosine phosphatase dephosphorylates PGP to form phosphatidylglycerol (PG). Last, cardiolipin synthase catalyzes the synthesis of cardiolipin by transferring a phosphatidyl group from a second CDP-diacylglycerol to PG. It requires a divalent metal cation cofactor.

Reactions among these elements:
1. Dihydroxyacetone phosphate + NADH => Glycerol 3-phosphate + NAD; catalysed by Glycerol-3-phosphate dehydrogenase [NAD(+)], cytoplasmic (Gpd1)
2. Arachidonyl-CoA + Glycerol 3-phosphate => Coenzyme A + LysoPA(20:4(5Z,8Z,11Z,14Z)/0:0); catalysed by Glycerol-3-phosphate acyltransferase (Gpam)
3. LysoPA(20:4(5Z,8Z,11Z,14Z)/0:0) + Arachidonyl-CoA => PA(20:4(5Z,8Z,11Z,14Z)/20:4(5Z,8Z,11Z,14Z)) + Coenzyme A; catalysed by 1-Acyl-sn-glycerol-3-phosphate acyltransferase epsilon (Agpat5)
4. Cytidine triphosphate + PA(20:4(5Z,8Z,11Z,14Z)/20:4(5Z,8Z,11Z,14Z)) => Pyrophosphate + CDP-DG(20:4(5Z,8Z,11Z,14Z)/20:4(5Z,8Z,11Z,14Z)); catalysed by Phosphatidate cytidylyltransferase 2 (Cds2)
5. CDP-DG(20:4(5Z,8Z,11Z,14Z)/20:4(5Z,8Z,11Z,14Z)) + Glycerol 3-phosphate => PGP(20:4(5Z,8Z,11Z,14Z)/20:4(5Z,8Z,11Z,14Z)) + Cytidine monophosphate; catalysed by CDP-diacylglycerol--glycerol-3-phosphate 3-phosphatidyltransferase, mitochondrial (Pgs1)

Proteins:
Glycerol-3-phosphate dehydrogenase [NAD(+)], cytoplasmic (Gpd1, P13707); Glycerol-3-phosphate dehydrogenase [NAD(+)], cytoplasmic (Gpd1, Q5DTS5); 1-Acyl-sn-glycerol-3-phosphate acyltransferase epsilon (Agpat5, Q9D1E8); 1-acyl-sn-glycerol-3-phosphate acyltransferase epsilon (Agpat5, Q8CGN6); Phosphatidate cytidylyltransferase 2 (Cds2, Q99L43); Phosphatidate cytidylyltransferase 2 (Cds2, Q6NSU1); CDP-diacylglycerol--glycerol-3-phosphate 3-phosphatidyltransferase, mitochondrial (Pgs1, Q8BHF7); CDP-diacylglycerol--glycerol-3-phosphate 3-phosphatidyltransferase, mitochondrial (Pgs1, Q8R4R7); Phosphatidylglycerophosphatase and protein-tyrosine phosphatase 1 (Ptpmt1, Q66GT5); Phosphatidylglycerophosphatase and protein-tyrosine phosphatase 1 (Ptpmt1, Q9D622); Glycerol-3-phosphate acyltransferase; Cardiolipin synthase

Genes in the diagram:
Gpam, Crls1

Metabolites:
Arachidonyl-CoA; CDP-DG(20:4(5Z,8Z,11Z,14Z)/18:0); CDP-DG(20:4(5Z,8Z,11Z,14Z)/20:4(5Z,8Z,11Z,14Z)); Coenzyme A; Cytidine monophosphate; Cytidine triphosphate; Dihydroxyacetone phosphate; Glycerol 3-phosphate; Hydrogen Ion; LysoPA(20:4(5Z,8Z,11Z,14Z)/0:0); NAD; NADH; PA(20:4(5Z,8Z,11Z,14Z)/20:4(5Z,8Z,11Z,14Z)); PG(16:0/16:0); PGP(20:4(5Z,8Z,11Z,14Z)/20:4(5Z,8Z,11Z,14Z)); Phosphate; Pyrophosphate; Water

References:
PMID 3027100, PMID 3755721, PMID 3015943, PMID 1721057, PMID 16682971, PMID 16141072